One subsystem of GCF_009874155.1 (pascalaldo/bigg_models_data), a genome-scale metabolic model of an organism or community that the file does not name: 10 reactions and 13 genes.
The model file names no subsystems; reactions are grouped by the subsystem or pathway that their identifiers have in BiGG, VMH, KEGG or MetaCyc, so a group may be only a fragment of its pathway.

reaction | equation | compartment | EC | gene rule | PMID
Phosphoribosylpyrophosphate synthetase | ATP + Alpha-D-Ribose 5-phosphate <-> AMP + H+ + 5-Phospho-alpha-D-ribose 1-diphosphate | cytosol | 2.7.6.1 | CLOINNGCF_009874155_12265 | -
ATP phosphoribosyltransferase | ATP + 5-Phospho-alpha-D-ribose 1-diphosphate -> Diphosphate + 1-(5-Phosphoribosyl)-ATP | cytosol | 2.4.2.17 | CLOINNGCF_009874155_02620 | -
Phosphoribosyl-ATP pyrophosphatase | H2O + 1-(5-Phosphoribosyl)-ATP -> H+ + Diphosphate + 1-(5-Phosphoribosyl)-AMP | cytosol | 3.6.1.31 | CLOINNGCF_009874155_02660 | -
Phosphoribosyl-AMP cyclohydrolase | H2O + 1-(5-Phosphoribosyl)-AMP -> 1-(5-Phosphoribosyl)-5-[(5-phosphoribosylamino)methylideneamino]imidazole-4-carboxamide | cytosol | 3.5.4.19 | CLOINNGCF_009874155_02655 or CLOINNGCF_009874155_02660 | -
1-(5-phosphoribosyl)-5-[(5-phosphoribosylamino)methylideneamino)imidazole-4-carboxamide isomerase | 1-(5-Phosphoribosyl)-5-[(5-phosphoribosylamino)methylideneamino]imidazole-4-carboxamide <-> 5-[(5-phospho-1-deoxyribulos-1-ylamino)methylideneamino]-1-(5-phosphoribosyl)imidazole-4-carboxamide | cytosol | 5.3.1.16 | CLOINNGCF_009874155_02645 | -
Imidazole-glycerol-3-phosphate synthase | L-Glutamine + 5-[(5-phospho-1-deoxyribulos-1-ylamino)methylideneamino]-1-(5-phosphoribosyl)imidazole-4-carboxamide -> 5-Amino-1-(5-Phospho-D-ribosyl)imidazole-4-carboxamide + D-erythro-1-(Imidazol-4-yl)glycerol 3-phosphate + L-Glutamate + H+ | cytosol | 2.4.2.-, 4.1.3.- | CLOINNGCF_009874155_02640 or CLOINNGCF_009874155_02650 or (CLOINNGCF_009874155_02640 and CLOINNGCF_009874155_02650) | -
Imidazoleglycerol-phosphate dehydratase | D-erythro-1-(Imidazol-4-yl)glycerol 3-phosphate -> H2O + 3-(Imidazol-4-yl)-2-oxopropyl phosphate | cytosol | 4.2.1.19 | CLOINNGCF_009874155_02635 | -
Histidinol-phosphate transaminase | L-Glutamate + 3-(Imidazol-4-yl)-2-oxopropyl phosphate -> 2-Oxoglutarate + L-Histidinol phosphate | cytosol | 2.6.1.9 | CLOINNGCF_009874155_02630 | -
Histidinol-phosphatase | H2O + L-Histidinol phosphate -> L-Histidinol + Phosphate | cytosol | 3.1.3.15 | CLOINNGCF_009874155_02635 or CLOINNGCF_009874155_06585 or CLOINNGCF_009874155_19280 or CLOINNGCF_009874155_20120 | -
Histidinol dehydrogenase | H2O + L-Histidinol + 2 NAD+ -> 3 H+ + L-Histidine + 2 NADH | cytosol | 1.1.1.23 | CLOINNGCF_009874155_02625 | -

Subsystem: Histidine metabolism